BIFADO (epalanques/MSBHH): cellobiose/Exchange
Organism: an organism or community that the file does not name
1 reaction.

Boundary reactions, extraorganism, closed by default: Cellobiose_C12H22O11.